17428 (SBRG/Pseudomonas_putida_GEMs): Fructose and mannose metabolism
Organism: an organism or community that the file does not name
3 reactions and 3 genes.
The model file names no subsystems; reactions are grouped by the subsystem or pathway that their identifiers have in BiGG, VMH, KEGG or MetaCyc, so a group may be only a fragment of its pathway.

1. Mannose 1 phosphate guanylyltransferase, EC 2.7.7.13
   GTP + H+ + D-Mannose 1-phosphate => GDP-D-mannose + Diphosphate  (cytosol)
   Genes: PP_1277

2. D sorbitol dehydrogenase  D fructose producing, EC 1.1.1.14, 1.1.1.15
   NAD+ + D-Sorbitol => D-Fructose + H+ + NADH  (cytosol)
   Genes: gutB
   Rhea 33032, 33033; KEGG R00875; MetaNetX MNXR104283

3. D-Glucitol:NADP+ 1-oxidoreductase, EC 1.1.1.2, 1.1.1.21
   NADP+ + D-Sorbitol => Alpha-D-glucose + H+ + NADPH  (chloroplast)
   Genes: 31800_02673